Model Exported from COBRA Toolbox (emilpaulitz/PCM): MetaCyc:L-Ndelta-acetylornithine biosynthesis
Organism: an organism or community that the file does not name
4 reactions.

1. L-ornithine:2-oxo-acid aminotransferase (R00667)
   alpha-Ketoglutarate, 2-Oxoglutarate + L-Ornithine + H+, proton -> Glutamate + L-glutamic  (chloroplast)
   Note: Evidence and GPR from Uniprot or BRENDA

2. L-ornithine:2-oxo-acid aminotransferase (reversible) (R00667_REV)
   Glutamate + L-glutamic -> alpha-Ketoglutarate, 2-Oxoglutarate + L-Ornithine + H+, proton  (chloroplast)
   Note: Evidence and GPR from Uniprot or BRENDA

3. (spontaneous) (reversible) (R03314_REV)
   H2O, water + H+, proton + (S)-1-pyrroline-5-carboxylate -> L-glutamic  (chloroplast)

4. (spontaneous) (R03314)
   L-glutamic -> H2O, water + H+, proton + (S)-1-pyrroline-5-carboxylate  (chloroplast)